EMBL GEMs Collinsella ihuae GD8: Glyoxylate Metabolism
Organism: Collinsella ihuae GD8
3 reactions and 2 genes.
The model file names no subsystems; reactions are grouped by the subsystem or pathway that their identifiers have in BiGG, VMH, KEGG or MetaCyc, so a group may be only a fragment of its pathway.

- ATP + (R)-Glycerate → 3-Phospho-D-glycerate + ADP + H+ in the cytosol. Glycerate kinase (EC 2.7.1.31), encoded by WP_066830160.1.
- Glyoxylate + H+ + NADH → Glycolate + NAD+ in the cytosol. Glycolate dehydrogenase (NAD) (EC 1.1.1.79), encoded by WP_066828440.1.
- Glyoxylate + H+ + NADPH → Glycolate + NADP+ in the cytosol. Glycolate dehydrogenase (NADP) (EC 1.1.1.79), encoded by WP_066828440.1.